Pathway: D-Amino acid metabolism - Rhodococcus sp. RCBS9
KEGG pathway rhrc00470
Organism: Rhodococcus sp. RCBS9 (Prokaryotes > Bacteria > Actinomycetota > Rhodococcus)
Derived from the reference map by orthology, which does not show that the pathway is active here.
Only part of this genome's gene assignments is listed here.
Class: Metabolism > Metabolism of other amino acids

Reactions
D-Arginine => D-Ornithine. D-Arginine + H2O <=> D-Ornithine + Urea (R02458, EC 3.5.3.10). Catalysed by guanidinobutyrase / D-arginase: speB (P0M12_15170).
L-Alanine <=> D-Alanine (R00401, EC 5.1.1.1). Catalysed by alanine racemase: alr (P0M12_21880).
D-Glutamine => D-Glutamate. D-Glutamine + H2O <=> D-Glutamate + Ammonia (R01579, EC 3.5.1.2). Catalysed by glutaminase: glsA (P0M12_26040); phosphoribosylformylglycinamidine synthase subunit PurQ / glutaminase: purQ (P0M12_17425).
D-Glutamate => UDP-N-acetylmuramoyl-L-alanyl-D-glutamate. ATP + UDP-N-acetylmuramoyl-L-alanine + D-Glutamate <=> ADP + Orthophosphate + UDP-N-acetylmuramoyl-L-alanyl-D-glutamate (R02783, EC 6.3.2.9). Catalysed by UDP-N-acetylmuramoylalanine--D-glutamate ligase: murD (P0M12_29265).
LL-2,6-Diaminoheptanedioate <=> meso-2,6-Diaminoheptanedioate (R02735, EC 5.1.1.7). Catalysed by diaminopimelate epimerase: dapF (P0M12_25710).
